Metabolite Repair in an organism or community that the file does not name
Subsystem of SRR9274568.asm1 (Gibbons-Lab/2021_microbiome_course_data), a genome-scale metabolic model of an organism or community that the file does not name. It holds 8 reactions and 2 genes.
The model file names no subsystems; reactions are grouped by the subsystem or pathway that their identifiers have in BiGG, VMH, KEGG or MetaCyc, so a group may be only a fragment of its pathway.

- H2O + NADH -> (R)-NADHX in the cytosol. NADH hydratase, encoded by k141_22_203 (can also be spontaneous).
- Adenosine 5'-(3-{5-[(2S)-5-carbamoyl-2-hydroxy-3,4-dihydropyridin-1-yl]-5-deoxy-?-D-ribofuranosyl} dihydrogen diphosphate) <-> (R)-NADHX in the cytosol. NADHX epimerase, encoded by k141_23_44.
- H2O + NADH -> Adenosine 5'-(3-{5-[(2S)-5-carbamoyl-2-hydroxy-3,4-dihydropyridin-1-yl]-5-deoxy-?-D-ribofuranosyl} dihydrogen diphosphate) in the cytosol. NADH hydratase, encoded by k141_22_203 (can also be spontaneous).
- ADP + Adenosine 5'-(3-{5-[(2S)-5-carbamoyl-2-hydroxy-3,4-dihydropyridin-1-yl]-5-deoxy-?-D-ribofuranosyl} dihydrogen diphosphate) -> AMP + H+ + NADH + Phosphate in the cytosol. NADHX dehydratase, encoded by k141_23_44.
- H2O + NADPH -> (R)-NADPHX in the cytosol. NADPH hydratase, encoded by k141_22_203 (can also be spontaneous).
- (R)-NADPHX <-> (S)-NADPHX in the cytosol. NADPHX epimerase, encoded by k141_23_44.
- ADP + (S)-NADPHX -> AMP + H+ + NADPH + Phosphate in the cytosol. NADPHX dehydratase, encoded by k141_23_44.
- H2O + NADPH -> (S)-NADPHX in the cytosol. NADPH hydratase, encoded by k141_22_203 (can also be spontaneous).